Biosynthesis of amino acids - Escherichia coli O104:H4 2009EL-2050 (EAEC)
KEGG pathway esm01230
Organism: Escherichia coli O104:H4 2009EL-2050 (EAEC) (Prokaryotes > Bacteria > Enterobacteria > Escherichia)
The steps and any description are KEGG's general ones. This genome's genes are matched to them by orthology.
Class: Pathway map

Valine/isoleucine biosynthesis, pyruvate => valine / 2-oxobutanoate => isoleucine (module M00019, complete in this genome):
Step 1: Pyruvate => (S)-2-Acetolactate. (S)-2-Acetolactate + CO2 <=> 2 Pyruvate (R00226, EC 2.2.1.6). Catalysed by acetolactate synthase I/II/III large subunit: O3M_00185, O3M_21065, O3M_24945; acetolactate synthase I/III small subunit: O3M_00190, ilvH (O3M_21060); acetolactate synthase II small subunit: ilvM (O3M_24940).
Step 2: (S)-2-Acetolactate <=> 3-Hydroxy-3-methyl-2-oxobutanoic acid (R05071, EC 1.1.1.86). Catalysed by ketol-acid reductoisomerase: O3M_24915.
Step 3: 3-Hydroxy-3-methyl-2-oxobutanoic acid => (R)-2,3-Dihydroxy-3-methylbutanoate. (R)-2,3-Dihydroxy-3-methylbutanoate + NADP+ <=> 3-Hydroxy-3-methyl-2-oxobutanoic acid + NADPH + H+ (R04440, EC 1.1.1.86). Catalysed by ketol-acid reductoisomerase: O3M_24915.
* Alternative to steps 2-3: (S)-2-Acetolactate => (R)-2,3-Dihydroxy-3-methylbutanoate. (R)-2,3-Dihydroxy-3-methylbutanoate + NADP+ <=> (S)-2-Acetolactate + NADPH + H+ (R04439, EC 1.1.1.86). Catalysed by ketol-acid reductoisomerase: O3M_24915.
Step 4: (R)-2,3-Dihydroxy-3-methylbutanoate => 3-Methyl-2-oxobutanoic acid. (R)-2,3-Dihydroxy-3-methylbutanoate <=> 3-Methyl-2-oxobutanoic acid + H2O (R04441, EC 4.2.1.9). Catalysed by dihydroxy-acid dehydratase: O3M_24930.
Step 5: 3-Methyl-2-oxobutanoic acid <=> L-Valine. L-Valine + 2-Oxoglutarate <=> 3-Methyl-2-oxobutanoic acid + L-Glutamate (R01214, EC 2.6.1.42). Catalysed by branched-chain amino acid aminotransferase: O3M_24935.
Step 6: New starting compound: 2-Oxobutanoate => (S)-2-Aceto-2-hydroxybutanoate. Pyruvate + 2-Oxobutanoate <=> (S)-2-Aceto-2-hydroxybutanoate + CO2 (R08648, EC 2.2.1.6). Catalysed by acetolactate synthase I/II/III large subunit: O3M_00185, O3M_21065, O3M_24945; acetolactate synthase I/III small subunit: O3M_00190, ilvH; acetolactate synthase II small subunit: ilvM.
Step 7: (S)-2-Aceto-2-hydroxybutanoate <=> (R)-3-Hydroxy-3-methyl-2-oxopentanoate (R05069, EC 1.1.1.86). Catalysed by ketol-acid reductoisomerase: O3M_24915.
Step 8: (R)-3-Hydroxy-3-methyl-2-oxopentanoate => (R)-2,3-Dihydroxy-3-methylpentanoate. (R)-2,3-Dihydroxy-3-methylpentanoate + NADP+ <=> (R)-3-Hydroxy-3-methyl-2-oxopentanoate + NADPH + H+ (R05068, EC 1.1.1.86). Catalysed by ketol-acid reductoisomerase: O3M_24915.
Step 9: (R)-2,3-Dihydroxy-3-methylpentanoate => (S)-3-Methyl-2-oxopentanoic acid. (R)-2,3-Dihydroxy-3-methylpentanoate <=> (S)-3-Methyl-2-oxopentanoic acid + H2O (R05070, EC 4.2.1.9). Catalysed by dihydroxy-acid dehydratase: O3M_24930.
Step 10: (S)-3-Methyl-2-oxopentanoic acid <=> L-Isoleucine. L-Isoleucine + 2-Oxoglutarate <=> (S)-3-Methyl-2-oxopentanoic acid + L-Glutamate (R02199, EC 2.6.1.42). Catalysed by branched-chain amino acid aminotransferase: O3M_24935.

Lysine biosynthesis, succinyl-DAP pathway, aspartate => lysine (module M00016, complete in this genome):
Step 1: L-Aspartate => 4-Phospho-L-aspartate. ATP + L-Aspartate <=> ADP + 4-Phospho-L-aspartate (R00480, EC 2.7.2.4). Catalysed by aspartate kinase: O3M_23665; bifunctional aspartokinase / homoserine dehydrogenase 1: thrA (O3M_21430); bifunctional aspartokinase / homoserine dehydrogenase 2: metL (O3M_24055).
Step 2: 4-Phospho-L-aspartate => L-Aspartate 4-semialdehyde. L-Aspartate 4-semialdehyde + Orthophosphate + NADP+ <=> 4-Phospho-L-aspartate + NADPH + H+ (R02291, EC 1.2.1.11). Catalysed by aspartate-semialdehyde dehydrogenase: O3M_01930.
Step 3: L-Aspartate 4-semialdehyde => (2S,4S)-4-Hydroxy-2,3,4,5-tetrahydrodipicolinate. L-Aspartate 4-semialdehyde + Pyruvate <=> (2S,4S)-4-Hydroxy-2,3,4,5-tetrahydrodipicolinate + H2O (R10147, EC 4.3.3.7). Catalysed by 4-hydroxy-tetrahydrodipicolinate synthase: O3M_07085.
Step 4: (2S,4S)-4-Hydroxy-2,3,4,5-tetrahydrodipicolinate => 2,3,4,5-Tetrahydrodipicolinate. 2,3,4,5-Tetrahydrodipicolinate + NAD+ + H2O <=> (2S,4S)-4-Hydroxy-2,3,4,5-tetrahydrodipicolinate + NADH + H+ (R04198, EC 1.17.1.8). Catalysed by 4-hydroxy-tetrahydrodipicolinate reductase: O3M_21295. Alternatively: 2,3,4,5-Tetrahydrodipicolinate + NADP+ + H2O <=> (2S,4S)-4-Hydroxy-2,3,4,5-tetrahydrodipicolinate + NADPH + H+ (R04199, EC 1.17.1.8). Catalysed by 4-hydroxy-tetrahydrodipicolinate reductase: O3M_21295.
Step 5: 2,3,4,5-Tetrahydrodipicolinate => N-Succinyl-2-L-amino-6-oxoheptanedioate. Succinyl-CoA + 2,3,4,5-Tetrahydrodipicolinate + H2O <=> CoA + N-Succinyl-2-L-amino-6-oxoheptanedioate (R04365, EC 2.3.1.117). Catalysed by 2,3,4,5-tetrahydropyridine-2,6-dicarboxylate N-succinyltransferase: dapD (O3M_20640).
Step 6: N-Succinyl-2-L-amino-6-oxoheptanedioate => N-Succinyl-LL-2,6-diaminoheptanedioate. N-Succinyl-LL-2,6-diaminoheptanedioate + 2-Oxoglutarate <=> N-Succinyl-2-L-amino-6-oxoheptanedioate + L-Glutamate (R04475, EC 2.6.1.17). Catalysed by acetylornithine/N-succinyldiaminopimelate aminotransferase: argD (O3M_02315).
Step 7: N-Succinyl-LL-2,6-diaminoheptanedioate => LL-2,6-Diaminoheptanedioate. N-Succinyl-LL-2,6-diaminoheptanedioate + H2O <=> Succinate + LL-2,6-Diaminoheptanedioate (R02734, EC 3.5.1.18). Catalysed by succinyl-diaminopimelate desuccinylase: O3M_07135.
Step 8: LL-2,6-Diaminoheptanedioate <=> meso-2,6-Diaminoheptanedioate (R02735, EC 5.1.1.7). Catalysed by diaminopimelate epimerase: dapF (O3M_24740).
Step 9: meso-2,6-Diaminoheptanedioate => L-Lysine. meso-2,6-Diaminoheptanedioate <=> L-Lysine + CO2 (R00451, EC 4.1.1.20). Catalysed by diaminopimelate decarboxylase: O3M_05365.

Methionine biosynthesis, aspartate => homoserine => methionine (module M00017, complete in this genome):
Step 1: L-Aspartate => 4-Phospho-L-aspartate. Reaction R00480 (O3M_23665, thrA, metL), as in step 1 of module M00016.
Step 2: 4-Phospho-L-aspartate => L-Aspartate 4-semialdehyde. Reaction R02291 (O3M_01930), as in step 2 of module M00016.
Step 3: L-Aspartate 4-semialdehyde => L-Homoserine. L-Homoserine + NAD+ <=> L-Aspartate 4-semialdehyde + NADH + H+ (R01773, EC 1.1.1.3). Catalysed by bifunctional aspartokinase / homoserine dehydrogenase 1: thrA; bifunctional aspartokinase / homoserine dehydrogenase 2: metL. Alternatively: L-Homoserine + NADP+ <=> L-Aspartate 4-semialdehyde + NADPH + H+ (R01775, EC 1.1.1.3). Catalysed by bifunctional aspartokinase / homoserine dehydrogenase 1: thrA; bifunctional aspartokinase / homoserine dehydrogenase 2: metL.
Step 4: L-Homoserine => O-Succinyl-L-homoserine. Succinyl-CoA + L-Homoserine <=> CoA + O-Succinyl-L-homoserine (R01777, EC 2.3.1.46). Catalysed by homoserine O-succinyltransferase/O-acetyltransferase: O3M_23735.
Step 5: O-Succinyl-L-homoserine => L-Cystathionine. O-Succinyl-L-homoserine + L-Cysteine <=> L-Cystathionine + Succinate (R03260, EC 2.5.1.48). Catalysed by cystathionine gamma-synthase: O3M_24060.
Step 6: From the product of step 3: L-Homoserine => O-Phospho-L-homoserine. ATP + L-Homoserine <=> ADP + O-Phospho-L-homoserine (R01771, EC 2.7.1.39). Catalysed by homoserine kinase: O3M_21425.
Step 7: O-Phospho-L-homoserine => L-Cystathionine. Reaction R13363. No gene is listed for this step.
Step 8: L-Cystathionine => L-Homocysteine. L-Cystathionine + H2O <=> L-Homocysteine + Ammonia + Pyruvate (R01286, EC 4.4.1.13). Catalysed by cysteine-S-conjugate beta-lyase: O3M_03925; cysteine-S-conjugate beta-lyase: O3M_12090.
Step 9: L-Homocysteine => L-Methionine. 5-Methyltetrahydrofolate + L-Homocysteine <=> Tetrahydrofolate + L-Methionine (R00946, EC 2.1.1.13). Catalysed by 5-methyltetrahydrofolate--homocysteine methyltransferase: metH (O3M_23705). Alternatively: 5-Methyltetrahydropteroyltri-L-glutamate + L-Homocysteine <=> Tetrahydropteroyltri-L-glutamate + L-Methionine (R04405, EC 2.1.1.14). Catalysed by 5-methyltetrahydropteroyltriglutamate--homocysteine methyltransferase: O3M_24630.

Histidine biosynthesis, PRPP => histidine (module M00026, complete in this genome):
Step 1: 5-Phospho-alpha-D-ribose 1-diphosphate => 1-(5-Phospho-D-ribosyl)-ATP. 1-(5-Phospho-D-ribosyl)-ATP + Diphosphate <=> ATP + 5-Phospho-alpha-D-ribose 1-diphosphate (R01071, EC 2.4.2.17). Catalysed by ATP phosphoribosyltransferase: hisG (O3M_09285).
Step 2: 1-(5-Phospho-D-ribosyl)-ATP => Phosphoribosyl-AMP. 1-(5-Phospho-D-ribosyl)-ATP + H2O <=> Phosphoribosyl-AMP + Diphosphate (R04035, EC 3.6.1.31). Catalysed by phosphoribosyl-AMP cyclohydrolase / phosphoribosyl-ATP pyrophosphohydrolase: O3M_09250.
Step 3: Phosphoribosyl-AMP => 5-(5-Phospho-D-ribosylaminoformimino)-1-(5-phosphoribosyl)-imidazole-4-carboxamide. Phosphoribosyl-AMP + H2O <=> 5-(5-Phospho-D-ribosylaminoformimino)-1-(5-phosphoribosyl)-imidazole-4-carboxamide (R04037, EC 3.5.4.19). Catalysed by phosphoribosyl-AMP cyclohydrolase / phosphoribosyl-ATP pyrophosphohydrolase: O3M_09250.
Step 4: 5-(5-Phospho-D-ribosylaminoformimino)-1-(5-phosphoribosyl)-imidazole-4-carboxamide <=> N-(5'-Phospho-D-1'-ribulosylformimino)-5-amino-1-(5''-phospho-D-ribosyl)-4-imidazolecarboxamide (R04640, EC 5.3.1.16). Catalysed by phosphoribosylformimino-5-aminoimidazole carboxamide ribotide isomerase: O3M_09260.
Step 5: N-(5'-Phospho-D-1'-ribulosylformimino)-5-amino-1-(5''-phospho-D-ribosyl)-4-imidazolecarboxamide => D-erythro-1-(Imidazol-4-yl)glycerol 3-phosphate. N-(5'-Phospho-D-1'-ribulosylformimino)-5-amino-1-(5''-phospho-D-ribosyl)-4-imidazolecarboxamide + L-Glutamine <=> D-erythro-1-(Imidazol-4-yl)glycerol 3-phosphate + 1-(5'-Phosphoribosyl)-5-amino-4-imidazolecarboxamide + L-Glutamate (R04558, EC 4.3.2.10). Catalysed by imidazole glycerol-phosphate synthase subunit HisF: O3M_09255; imidazole glycerol-phosphate synthase subunit HisH: hisH (O3M_09265).
Step 6: D-erythro-1-(Imidazol-4-yl)glycerol 3-phosphate => 3-(Imidazol-4-yl)-2-oxopropyl phosphate. D-erythro-1-(Imidazol-4-yl)glycerol 3-phosphate <=> 3-(Imidazol-4-yl)-2-oxopropyl phosphate + H2O (R03457, EC 4.2.1.19). Catalysed by imidazoleglycerol-phosphate dehydratase / histidinol-phosphatase: O3M_09270.
Step 7: 3-(Imidazol-4-yl)-2-oxopropyl phosphate => L-Histidinol phosphate. L-Histidinol phosphate + 2-Oxoglutarate <=> 3-(Imidazol-4-yl)-2-oxopropyl phosphate + L-Glutamate (R03243, EC 2.6.1.9). Catalysed by histidinol-phosphate aminotransferase: O3M_09275.
Step 8: L-Histidinol phosphate => L-Histidinol. L-Histidinol phosphate + H2O <=> L-Histidinol + Orthophosphate (R03013, EC 3.1.3.15). Catalysed by imidazoleglycerol-phosphate dehydratase / histidinol-phosphatase: O3M_09270.
Step 9: L-Histidinol => L-Histidinal. L-Histidinol + NAD+ <=> L-Histidinal + NADH + H+ (R03012, EC 1.1.1.23). Catalysed by histidinol dehydrogenase: hisD (O3M_09280).
Step 10: L-Histidinal => L-Histidine. L-Histidinal + H2O + NAD+ <=> L-Histidine + NADH + H+ (R01163, EC 1.1.1.23). Catalysed by histidinol dehydrogenase: hisD.

Shikimate pathway, phosphoenolpyruvate + erythrose-4P => chorismate (module M00022, complete in this genome):
Step 1: Phosphoenolpyruvate + D-Erythrose 4-phosphate => 2-Dehydro-3-deoxy-D-arabino-heptonate 7-phosphate. Phosphoenolpyruvate + D-Erythrose 4-phosphate + H2O <=> 2-Dehydro-3-deoxy-D-arabino-heptonate 7-phosphate + Orthophosphate (R01826, EC 2.5.1.54). Catalysed by 3-deoxy-7-phosphoheptulonate synthase: O3M_06470, O3M_11675, O3M_17880.
Step 2: 2-Dehydro-3-deoxy-D-arabino-heptonate 7-phosphate => 3-Dehydroquinate. 2-Dehydro-3-deoxy-D-arabino-heptonate 7-phosphate <=> 3-Dehydroquinate + Orthophosphate (R03083, EC 4.2.3.4). Catalysed by 3-dehydroquinate synthase: aroB (O3M_02170).
Step 3: 3-Dehydroquinate => 3-Dehydroshikimate. 3-Dehydroquinate <=> 3-Dehydroshikimate + H2O (R03084, EC 4.2.1.10). Catalysed by 3-dehydroquinate dehydratase I: aroD (O3M_11735).
Step 4: 3-Dehydroshikimate => Shikimate. Shikimate + NADP+ <=> 3-Dehydroshikimate + NADPH + H+ (R02413, EC 1.1.1.25). Catalysed by shikimate dehydrogenase: aroE (O3M_02640).
Step 5: Shikimate => Shikimate 3-phosphate. ATP + Shikimate <=> ADP + Shikimate 3-phosphate (R02412, EC 2.7.1.71). Catalysed by shikimate kinase: aroK (O3M_02165), aroL (O3M_19555).
Step 6: Shikimate 3-phosphate => 5-O-(1-Carboxyvinyl)-3-phosphoshikimate. Phosphoenolpyruvate + Shikimate 3-phosphate <=> Orthophosphate + 5-O-(1-Carboxyvinyl)-3-phosphoshikimate (R03460, EC 2.5.1.19). Catalysed by 3-phosphoshikimate 1-carboxyvinyltransferase: O3M_16785.
Step 7: 5-O-(1-Carboxyvinyl)-3-phosphoshikimate => Chorismate. 5-O-(1-Carboxyvinyl)-3-phosphoshikimate <=> Chorismate + Orthophosphate (R01714, EC 4.2.3.5). Catalysed by chorismate synthase: O3M_07800.

Tryptophan biosynthesis, chorismate => tryptophan (module M00023, complete in this genome):
Step 1: Chorismate => Anthranilate. Chorismate + Ammonia <=> Anthranilate + Pyruvate + H2O (R00985, EC 4.1.3.27). Catalysed by anthranilate synthase component I: O3M_14000; anthranilate synthase/phosphoribosyltransferase: O3M_14005. Alternatively: Chorismate + L-Glutamine <=> Anthranilate + Pyruvate + L-Glutamate (R00986, EC 4.1.3.27). Catalysed by anthranilate synthase component I: O3M_14000; anthranilate synthase/phosphoribosyltransferase: O3M_14005.
Step 2: Anthranilate => N-(5-Phospho-D-ribosyl)anthranilate. N-(5-Phospho-D-ribosyl)anthranilate + Diphosphate <=> Anthranilate + 5-Phospho-alpha-D-ribose 1-diphosphate (R01073, EC 2.4.2.18). Catalysed by anthranilate synthase/phosphoribosyltransferase: O3M_14005.
Step 3: N-(5-Phospho-D-ribosyl)anthranilate <=> 1-(2-Carboxyphenylamino)-1-deoxy-D-ribulose 5-phosphate (R03509, EC 5.3.1.24). Catalysed by indole-3-glycerol phosphate synthase / phosphoribosylanthranilate isomerase: O3M_14010.
Step 4: 1-(2-Carboxyphenylamino)-1-deoxy-D-ribulose 5-phosphate => Indoleglycerol phosphate. 1-(2-Carboxyphenylamino)-1-deoxy-D-ribulose 5-phosphate <=> Indoleglycerol phosphate + CO2 + H2O (R03508, EC 4.1.1.48). Catalysed by indole-3-glycerol phosphate synthase / phosphoribosylanthranilate isomerase: O3M_14010.
Step 5: Indoleglycerol phosphate => L-Tryptophan. L-Serine + Indoleglycerol phosphate <=> L-Tryptophan + D-Glyceraldehyde 3-phosphate + H2O (R02722, EC 4.2.1.20). Catalysed by tryptophan synthase alpha chain: trpA (O3M_14020); tryptophan synthase beta chain: O3M_14015.

Glycolysis, core module involving three-carbon compounds (module M00002, complete in this genome):
Step 1: Glycerone phosphate <=> D-Glyceraldehyde 3-phosphate. D-Glyceraldehyde 3-phosphate <=> Glycerone phosphate (R01015, EC 5.3.1.1). Catalysed by triosephosphate isomerase (TIM): tpiA (O3M_24190).
Step 2: D-Glyceraldehyde 3-phosphate <=> 3-Phospho-D-glyceroyl phosphate. D-Glyceraldehyde 3-phosphate + Orthophosphate + NAD+ <=> 3-Phospho-D-glyceroyl phosphate + NADH + H+ (R01061, EC 1.2.1.12). Catalysed by glyceraldehyde 3-phosphate dehydrogenase (phosphorylating): gapA (O3M_11035), O3M_13380.
Step 3: 3-Phospho-D-glyceroyl phosphate <=> 3-Phospho-D-glycerate. ATP + 3-Phospho-D-glycerate <=> ADP + 3-Phospho-D-glyceroyl phosphate (R01512, EC 2.7.2.3). Catalysed by phosphoglycerate kinase: pgk (O3M_04885).
Step 4: 3-Phospho-D-glycerate <=> 2-Phospho-D-glycerate. 2-Phospho-D-glycerate <=> 3-Phospho-D-glycerate (R01518, EC 5.4.2.11, 5.4.2.12). Catalysed by 2,3-bisphosphoglycerate-dependent phosphoglycerate mutase: gpmA (O3M_17875); 2,3-bisphosphoglycerate-independent phosphoglycerate mutase: O3M_00795; 2,3-bisphosphoglycerate-dependent phosphoglycerate mutase: O3M_21470.
Step 5: 2-Phospho-D-glycerate <=> Phosphoenolpyruvate. 2-Phospho-D-glycerate <=> Phosphoenolpyruvate + H2O (R00658, EC 4.2.1.11). Catalysed by enolase 1/2/3: eno (O3M_05660).
Step 6: Phosphoenolpyruvate => Pyruvate. ATP + Pyruvate <=> ADP + Phosphoenolpyruvate (R00200, EC 2.7.1.40). Catalysed by pyruvate kinase: O3M_10635, O3M_11820.

Ornithine biosynthesis, glutamate => ornithine (module M00028, complete in this genome):
Step 1: L-Glutamate => N-Acetyl-L-glutamate. Acetyl-CoA + L-Glutamate <=> CoA + N-Acetyl-L-glutamate (R00259, EC 2.3.1.1). Catalysed by amino-acid N-acetyltransferase: O3M_05465.
Step 2: N-Acetyl-L-glutamate => N-Acetyl-L-glutamate 5-phosphate. ATP + N-Acetyl-L-glutamate <=> ADP + N-Acetyl-L-glutamate 5-phosphate (R02649, EC 2.7.2.8). Catalysed by acetylglutamate kinase: O3M_23955.
Step 3: N-Acetyl-L-glutamate 5-phosphate => N-Acetyl-L-glutamate 5-semialdehyde. N-Acetyl-L-glutamate 5-semialdehyde + Orthophosphate + NADP+ <=> N-Acetyl-L-glutamate 5-phosphate + NADPH + H+ (R03443, EC 1.2.1.38). Catalysed by N-acetyl-gamma-glutamyl-phosphate reductase: argC (O3M_23960).
Step 4: N-Acetyl-L-glutamate 5-semialdehyde => N-Acetylornithine. N-Acetylornithine + 2-Oxoglutarate <=> N-Acetyl-L-glutamate 5-semialdehyde + L-Glutamate (R02283, EC 2.6.1.11). Catalysed by acetylornithine/N-succinyldiaminopimelate aminotransferase: argD.
Step 5: N-Acetylornithine => L-Ornithine. N-Acetylornithine + H2O <=> Acetate + L-Ornithine (R00669, EC 3.5.1.16). Catalysed by acetylornithine deacetylase: O3M_23965.

Pentose phosphate pathway, non-oxidative phase, fructose-6P => ribose-5P (module M00007, complete in this genome):
Step 1: D-Fructose 6-phosphate + D-Glyceraldehyde 3-phosphate <=> D-Erythrose 4-phosphate + D-Xylulose 5-phosphate (R01067, EC 2.2.1.1). Catalysed by transketolase: O3M_04820, O3M_07170.
Step 2: D-Erythrose 4-phosphate + D-Fructose 6-phosphate <=> Sedoheptulose 7-phosphate + D-Glyceraldehyde 3-phosphate. Sedoheptulose 7-phosphate + D-Glyceraldehyde 3-phosphate <=> D-Erythrose 4-phosphate + D-Fructose 6-phosphate (R08575, EC 2.2.1.2). Catalysed by transaldolase: O3M_07175, O3M_21400.
Step 3: Sedoheptulose 7-phosphate + D-Glyceraldehyde 3-phosphate <=> D-Ribose 5-phosphate + D-Xylulose 5-phosphate (R01641, EC 2.2.1.1). Catalysed by transketolase: O3M_04820, O3M_07170.
Step 4: D-Xylulose 5-phosphate <=> D-Ribulose 5-phosphate. D-Ribulose 5-phosphate <=> D-Xylulose 5-phosphate (R01529, EC 5.1.3.1). Catalysed by ribulose-phosphate 3-epimerase: O3M_02185.
Step 5: D-Ribulose 5-phosphate <=> D-Ribose 5-phosphate. D-Ribose 5-phosphate <=> D-Ribulose 5-phosphate (R01056, EC 5.3.1.6). Catalysed by ribose 5-phosphate isomerase A: O3M_04945; ribose 5-phosphate isomerase B: O3M_23340.

Serine biosynthesis, glycerate-3P => serine (module M00020, complete in this genome):
Step 1: 3-Phospho-D-glycerate <=> 3-Phosphonooxypyruvate. 3-Phospho-D-glycerate + NAD+ <=> 3-Phosphonooxypyruvate + NADH + H+ (R01513, EC 1.1.1.95). Catalysed by D-3-phosphoglycerate dehydrogenase / 2-oxoglutarate reductase: O3M_04950.
Step 2: 3-Phosphonooxypyruvate <=> O-Phospho-L-serine. O-Phospho-L-serine + 2-Oxoglutarate <=> 3-Phosphonooxypyruvate + L-Glutamate (R04173, EC 2.6.1.52). Catalysed by phosphoserine aminotransferase: O3M_16790.
Step 3: O-Phospho-L-serine => L-Serine. O-Phospho-L-serine + H2O <=> L-Serine + Orthophosphate (R00582, EC 3.1.3.3). Catalysed by phosphoserine phosphatase: serB (O3M_21505).

Phenylalanine biosynthesis, chorismate => phenylpyruvate => phenylalanine (module M00024, complete in this genome):
Step 1: Chorismate <=> Prephenate (R01715, EC 5.4.99.5). Catalysed by chorismate mutase / prephenate dehydratase: pheA (O3M_06480); chorismate mutase / prephenate dehydrogenase: tyrA (O3M_06475).
Step 2: Prephenate => Phenylpyruvate. Prephenate <=> Phenylpyruvate + H2O + CO2 (R01373, EC 4.2.1.51). Catalysed by chorismate mutase / prephenate dehydratase: pheA.
Step 3: Phenylpyruvate => L-Phenylalanine. L-Phenylalanine + 2-Oxoglutarate <=> Phenylpyruvate + L-Glutamate (R00694, EC 2.6.1.1, 2.6.1.57, 2.6.1.9). Catalysed by aspartate aminotransferase: O3M_16680; histidinol-phosphate aminotransferase: O3M_09275; aromatic-amino-acid transaminase: O3M_23505.

Tyrosine biosynthesis, chorismate => HPP => tyrosine (module M00025, complete in this genome):
Step 1: Chorismate => Prephenate. Reaction R01715 (pheA, tyrA), as in step 1 of module M00024.
Step 2: Prephenate => 3-(4-Hydroxyphenyl)pyruvate. Prephenate + NAD+ <=> 3-(4-Hydroxyphenyl)pyruvate + CO2 + NADH + H+ (R01728, EC 1.3.1.12). Catalysed by chorismate mutase / prephenate dehydrogenase: tyrA.
Step 3: 3-(4-Hydroxyphenyl)pyruvate => L-Tyrosine. L-Tyrosine + 2-Oxoglutarate <=> 3-(4-Hydroxyphenyl)pyruvate + L-Glutamate (R00734, EC 2.6.1.1, 2.6.1.57, 2.6.1.9). Catalysed by aspartate aminotransferase: O3M_16680; histidinol-phosphate aminotransferase: O3M_09275; aromatic-amino-acid transaminase: O3M_23505.

Citrate cycle, first carbon oxidation, oxaloacetate => 2-oxoglutarate (module M00010, complete in this genome):
Step 1: Oxaloacetate + Acetyl-CoA => Citrate. Citrate + CoA <=> Acetyl-CoA + H2O + Oxaloacetate (R00351, EC 2.3.3.1, 2.3.3.5). Catalysed by citrate synthase: gltA (O3M_18025); 2-methylcitrate synthase: O3M_19795.
Step 2: Citrate => Isocitrate. Citrate <=> cis-Aconitate + H2O (R01325, EC 4.2.1.3). Catalysed by aconitate hydratase: O3M_13935, O3M_17795; aconitate hydratase 2 / 2-methylisocitrate dehydratase: O3M_20875. Then: Isocitrate <=> cis-Aconitate + H2O (R01900, EC 4.2.1.3). Catalysed by aconitate hydratase: O3M_13935, O3M_17795; aconitate hydratase 2 / 2-methylisocitrate dehydratase: O3M_20875. Alternatively: Citrate <=> Isocitrate (R01324, EC 4.2.1.3). Catalysed by aconitate hydratase: O3M_13935, O3M_17795; aconitate hydratase 2 / 2-methylisocitrate dehydratase: O3M_20875.
Step 3: Isocitrate => 2-Oxoglutarate. Isocitrate + NADP+ <=> Oxalosuccinate + NADPH + H+ (R01899, EC 1.1.1.42). Catalysed by isocitrate dehydrogenase: O3M_14855. Then: Oxalosuccinate <=> 2-Oxoglutarate + CO2 (R00268, EC 1.1.1.42). Catalysed by isocitrate dehydrogenase: O3M_14855. Alternatively: Isocitrate + NADP+ <=> 2-Oxoglutarate + CO2 + NADPH + H+ (R00267, EC 1.1.1.42). Catalysed by isocitrate dehydrogenase: O3M_14855.

Proline biosynthesis, glutamate => proline (module M00015, complete in this genome):
Step 1: L-Glutamate => L-Glutamyl 5-phosphate. ATP + L-Glutamate <=> ADP + L-Glutamyl 5-phosphate (R00239, EC 2.7.2.11). Catalysed by glutamate 5-kinase: O3M_20155.
Step 2: L-Glutamyl 5-phosphate => L-Glutamate 5-semialdehyde. L-Glutamate 5-semialdehyde + Orthophosphate + NADP+ <=> L-Glutamyl 5-phosphate + NADPH + H+ (R03313, EC 1.2.1.41). Catalysed by glutamate-5-semialdehyde dehydrogenase: proA (O3M_20150).
Step 3: L-Glutamate 5-semialdehyde => (S)-1-Pyrroline-5-carboxylate. L-Glutamate 5-semialdehyde <=> (S)-1-Pyrroline-5-carboxylate + H2O (R03314). Non-enzymatic.
Step 4: (S)-1-Pyrroline-5-carboxylate => L-Proline. L-Proline + NADP+ <=> (S)-1-Pyrroline-5-carboxylate + NADPH + H+ (R01251, EC 1.5.1.2). Catalysed by pyrroline-5-carboxylate reductase: O3M_19565.

Arginine biosynthesis, ornithine => arginine (module M00844, complete in this genome):
Step 1: Carbamoyl phosphate + L-Ornithine => L-Citrulline. Carbamoyl phosphate + L-Ornithine <=> Orthophosphate + L-Citrulline (R01398, EC 2.1.3.3). Catalysed by ornithine carbamoyltransferase: O3M_22265.
Step 2: L-Citrulline + L-Aspartate => N-(L-Arginino)succinate. ATP + L-Citrulline + L-Aspartate <=> AMP + Diphosphate + N-(L-Arginino)succinate (R01954, EC 6.3.4.5). Catalysed by argininosuccinate synthase: O3M_03120.
Step 3: N-(L-Arginino)succinate => L-Arginine + Fumarate. N-(L-Arginino)succinate <=> Fumarate + L-Arginine (R01086, EC 4.3.2.1). Catalysed by argininosuccinate lyase: O3M_23950.

Cysteine biosynthesis, serine => cysteine (module M00021, complete in this genome):
Step 1: L-Serine => O-Acetyl-L-serine. L-Serine + Acetyl-CoA <=> O-Acetyl-L-serine + CoA (R00586, EC 2.3.1.30). Catalysed by serine O-acetyltransferase: cysE (O3M_00820).
Step 2: O-Acetyl-L-serine + Hydrogen sulfide => L-Cysteine. O-Acetyl-L-serine + Hydrogen sulfide <=> L-Cysteine + Acetate (R00897, EC 2.5.1.47). Catalysed by cysteine synthase: O3M_07380.

Isoleucine biosynthesis, pyruvate => 2-oxobutanoate (module M00535, partly present):
Step 1: Pyruvate => (R)-2-Methylmalate. Reaction R07399. No gene is listed for this step.
Step 2: (R)-2-Methylmalate => 2-Methylmaleate. (R)-2-Methylmalate <=> 2-Methylmaleate + H2O (R03896, EC 4.2.1.35). Catalysed by 3-isopropylmalate/(R)-2-methylmalate dehydratase large subunit: O3M_21090; 3-isopropylmalate/(R)-2-methylmalate dehydratase small subunit: leuD (O3M_21095).
Step 3: 2-Methylmaleate => D-erythro-3-Methylmalate. 2-Methylmaleate + H2O <=> D-erythro-3-Methylmalate (R03898, EC 4.2.1.35). Catalysed by 3-isopropylmalate/(R)-2-methylmalate dehydratase large subunit: O3M_21090; 3-isopropylmalate/(R)-2-methylmalate dehydratase small subunit: leuD.
Step 4: D-erythro-3-Methylmalate => 2-Oxobutanoate. 2-Oxobutanoate + CO2 + NADH + H+ <=> D-erythro-3-Methylmalate + NAD+ (R00994, EC 1.1.1.85). Catalysed by 3-isopropylmalate dehydrogenase: O3M_21085.

Cysteine biosynthesis, methionine => cysteine (module M00609, partly present):
Step 1: L-Methionine => S-Adenosyl-L-methionine. Orthophosphate + Diphosphate + S-Adenosyl-L-methionine <=> ATP + L-Methionine + H2O (R00177, EC 2.5.1.6). Catalysed by S-adenosylmethionine synthetase: O3M_04785.
Step 2: S-Adenosyl-L-methionine => S-Adenosyl-L-homocysteine. Reaction R10404. No gene is listed for this step.
Step 3: S-Adenosyl-L-homocysteine => S-Ribosyl-L-homocysteine. S-Adenosyl-L-homocysteine + H2O <=> S-Ribosyl-L-homocysteine + Adenine (R00194, EC 3.2.2.9). Catalysed by adenosylhomocysteine nucleosidase: O3M_20665.
Step 4: S-Ribosyl-L-homocysteine => L-Homocysteine. S-Ribosyl-L-homocysteine <=> (S)-4,5-Dihydroxypentane-2,3-dione + L-Homocysteine (R01291, EC 4.4.1.21). Catalysed by S-ribosylhomocysteine lyase: O3M_06165.
Step 5: L-Homocysteine => L-Cystathionine. Reaction R10305. No gene is listed for this step.
Step 6: L-Cystathionine => L-Cysteine. Reaction R01001. No gene is listed for this step.

Formaldehyde assimilation, ribulose monophosphate pathway (module M00345, partly present):
Step 1: D-Ribulose 5-phosphate + Formaldehyde <=> D-arabino-Hex-3-ulose 6-phosphate. Reaction R05338. No gene is listed for this step.
Step 2: D-arabino-Hex-3-ulose 6-phosphate <=> D-Fructose 6-phosphate. Reaction R05339. No gene is listed for this step.
Step 3: D-Fructose 6-phosphate <=> D-Fructose 1,6-bisphosphate. ATP + D-Fructose 6-phosphate <=> ADP + D-Fructose 1,6-bisphosphate (R00756, EC 2.7.1.11). Catalysed by 6-phosphofructokinase 1: O3M_24205; 6-phosphofructokinase 2: O3M_11335.
Step 4: D-Fructose 1,6-bisphosphate <=> D-Glyceraldehyde 3-phosphate. D-Fructose 1,6-bisphosphate <=> Glycerone phosphate + D-Glyceraldehyde 3-phosphate (R01068, EC 4.1.2.13). Catalysed by fructose-bisphosphate aldolase, class II: O3M_04890; fructose-bisphosphate aldolase, class I: O3M_08925.

Further reactions:
* N-Acetyl-L-citrulline => L-Citrulline. N-Acetyl-L-citrulline + H2O <=> Acetate + L-Citrulline (R09107, EC 3.5.1.16). Catalysed by acetylornithine deacetylase: O3M_23965.
* L-Threonine => 2-Oxobutanoate. L-Threonine <=> 2-Oxobutanoate + Ammonia (R00996, EC 4.3.1.19). Catalysed by threonine dehydratase: O3M_03395, O3M_24925.
* O-Phospho-L-homoserine => L-Threonine. O-Phospho-L-homoserine + H2O <=> L-Threonine + Orthophosphate (R01466, EC 4.2.3.1). Catalysed by threonine synthase: O3M_21420.
* Prephenate => L-Arogenate. Oxaloacetate + L-Arogenate <=> L-Aspartate + Prephenate (R01731, EC 2.6.1.57). Catalysed by aromatic-amino-acid transaminase: O3M_23505.
* L-Arogenate => L-Phenylalanine. L-Arogenate <=> L-Phenylalanine + H2O + CO2 (R00691, EC 4.2.1.51). Catalysed by chorismate mutase / prephenate dehydratase: pheA.
* D-Ribose 5-phosphate => 5-Phospho-alpha-D-ribose 1-diphosphate. ATP + D-Ribose 5-phosphate <=> AMP + 5-Phospho-alpha-D-ribose 1-diphosphate (R01049, EC 2.7.6.1). Catalysed by ribose-phosphate pyrophosphokinase: O3M_14595.
* 3-Methyl-2-oxobutanoic acid => alpha-Isopropylmalate. alpha-Isopropylmalate + CoA <=> Acetyl-CoA + 3-Methyl-2-oxobutanoic acid + H2O (R01213, EC 2.3.3.13). Catalysed by 2-isopropylmalate synthase: O3M_21080.
* alpha-Isopropylmalate => (2R,3S)-3-Isopropylmalate. (2R,3S)-3-Isopropylmalate <=> alpha-Isopropylmalate (R10170, EC 4.2.1.33). Catalysed by 3-isopropylmalate/(R)-2-methylmalate dehydratase large subunit: O3M_21090; 3-isopropylmalate/(R)-2-methylmalate dehydratase small subunit: leuD.
* (2R,3S)-3-Isopropylmalate => 4-Methyl-2-oxopentanoate. (2R,3S)-3-Isopropylmalate + NAD+ <=> 4-Methyl-2-oxopentanoate + CO2 + NADH + H+ (R10052, EC 1.1.1.85). Catalysed by 3-isopropylmalate dehydrogenase: O3M_21085.
* L-Aspartate <=> Oxaloacetate. L-Aspartate + 2-Oxoglutarate <=> Oxaloacetate + L-Glutamate (R00355, EC 2.6.1.1). Catalysed by aspartate aminotransferase: O3M_16680.
* L-Aspartate => L-Asparagine. ATP + L-Aspartate + Ammonia <=> AMP + Diphosphate + L-Asparagine (R00483, EC 6.3.1.1). Catalysed by aspartate--ammonia ligase: O3M_25020.
* L-Aspartate => L-Asparagine. ATP + L-Aspartate + L-Glutamine + H2O <=> AMP + Diphosphate + L-Asparagine + L-Glutamate (R00578, EC 6.3.5.4). Catalysed by asparagine synthase (glutamine-hydrolysing): asnB (O3M_18250).
* L-Glutamate => L-Glutamine. ATP + L-Glutamate + Ammonia <=> ADP + Orthophosphate + L-Glutamine (R00253, EC 6.3.1.2). Catalysed by glutamine synthetase: glnA (O3M_24450).
* L-Glutamine => L-Glutamate. 2 L-Glutamate + NADP+ <=> L-Glutamine + 2-Oxoglutarate + NADPH + H+ (R00114, EC 1.4.1.13). Catalysed by glutamate synthase (NADPH) large chain: gltB (O3M_02925); glutamate synthase (NADPH) small chain: gltD (O3M_02920).
* L-Threonine <=> Glycine. L-Threonine <=> Glycine + Acetaldehyde (R00751, EC 4.1.2.48). Catalysed by threonine aldolase: O3M_16970.
* Glycine <=> L-Serine. 5,10-Methylenetetrahydrofolate + Glycine + H2O <=> Tetrahydrofolate + L-Serine (R00945, EC 2.1.2.1). Catalysed by glycine hydroxymethyltransferase: glyA (O3M_06705).
* L-Serine => Pyruvate. L-Serine <=> Pyruvate + Ammonia (R00220, EC 4.3.1.17, 4.3.1.19). Catalysed by L-serine dehydratase: O3M_03420, O3M_05555, O3M_10850; threonine dehydratase: O3M_03395, O3M_24925.
* 2-Oxoglutarate <=> L-Glutamate. L-Alanine + 2-Oxoglutarate <=> Pyruvate + L-Glutamate (R00258, EC 2.6.1.2). Catalysed by alanine-synthesizing transaminase: O3M_08000.
* (S)-1-Pyrroline-5-carboxylate => L-Proline. L-Proline + NAD+ <=> (S)-1-Pyrroline-5-carboxylate + NADH + H+ (R01248, EC 1.5.1.2). Catalysed by pyrroline-5-carboxylate reductase: O3M_19565.
* O-Phospho-L-serine => L-Cysteine. O-Phospho-L-serine + Hydrogen sulfide <=> L-Cysteine + Orthophosphate (R07274, EC 2.5.1.47). Catalysed by cysteine synthase: O3M_07380.
* O-Acetyl-L-serine => S-Sulfo-L-cysteine. O-Acetyl-L-serine + Thiosulfate <=> S-Sulfo-L-cysteine + Acetate (R03132, EC 2.5.1.144). Catalysed by S-sulfo-L-cysteine synthase (O-acetyl-L-serine-dependent): cysM (O3M_07350).
* L-Histidinol => L-Histidine. L-Histidinol + 2 NAD+ + H2O <=> L-Histidine + 2 NADH + 2 H+ (R01158, EC 1.1.1.23). Catalysed by histidinol dehydrogenase: hisD.
* L-Leucine <=> 4-Methyl-2-oxopentanoate. L-Leucine + 2-Oxoglutarate <=> 4-Methyl-2-oxopentanoate + L-Glutamate (R01090, EC 2.6.1.42). Catalysed by branched-chain amino acid aminotransferase: O3M_24935.

Modules complete in this genome:
* Valine/isoleucine biosynthesis, pyruvate => valine / 2-oxobutanoate => isoleucine (M00019)
* Serine biosynthesis, glycerate-3P => serine (M00020)
* Cysteine biosynthesis, serine => cysteine (M00021)
* Shikimate pathway, phosphoenolpyruvate + erythrose-4P => chorismate (M00022)
* Tryptophan biosynthesis, chorismate => tryptophan (M00023)
* Phenylalanine biosynthesis, chorismate => phenylpyruvate => phenylalanine (M00024)
* Tyrosine biosynthesis, chorismate => HPP => tyrosine (M00025)
* Histidine biosynthesis, PRPP => histidine (M00026)
* Ornithine biosynthesis, glutamate => ornithine (M00028)
* Citrate cycle, first carbon oxidation, oxaloacetate => 2-oxoglutarate (M00010)
* Glycolysis, core module involving three-carbon compounds (M00002)
* PRPP biosynthesis, ribose-5P => PRPP (M00005)
* Pentose phosphate pathway, non-oxidative phase, fructose-6P => ribose-5P (M00007)
* Proline biosynthesis, glutamate => proline (M00015)
* Lysine biosynthesis, succinyl-DAP pathway, aspartate => lysine (M00016)
* Methionine biosynthesis, aspartate => homoserine => methionine (M00017)
* Threonine biosynthesis, aspartate => homoserine => threonine (M00018)
* Isoleucine biosynthesis, threonine => 2-oxobutanoate => isoleucine (M00570)
* Leucine biosynthesis, 2-oxoisovalerate => 2-oxoisocaproate (M00432)
* Arginine biosynthesis, ornithine => arginine (M00844)
